akk_GCF_018847135.1 (Zhangjyfree/fast-mic-manuscript), a genome-scale metabolic model of an organism or community that the file does not name: subsystems with one or two reactions (part 2 of 3)

pyrimidine nucleobases salvage I
- Uracil + PRPP => PPi + H+ + UMP in the cytosol. UMP:diphosphate phospho-alpha-D-ribosyltransferase (EC 2.4.2.9), encoded by NZ_CP072025_1_133.

4-hydroxy-2(1H)-quinolone biosynthesis
- NH3 + Chorismate => H2O + H+ + Pyruvate + Anthranilate in the cytosol. chorismate pyruvate-lyase (amino-accepting; anthranilate-forming) (EC 4.1.3.27), encoded by NZ_CP072025_1_1655.
- L-Glutamine + Chorismate => H+ + Pyruvate + L-Glutamate + Anthranilate in the cytosol. Chorismate pyruvate-lyase (amino-accepting) (EC 4.1.3.27), encoded by NZ_CP072025_1_1655.

L-tryptophan degradation V (side chain pathway)
- NAD + Glycerol <=> H+ + NADH + D-Glyceraldehyde in the cytosol. Glycerol:NAD+ oxidoreductase (EC 1.1.1.21), encoded by NZ_CP072025_1_1048 or NZ_CP072025_1_1653 or NZ_CP072025_1_2416 or NZ_CP072025_1_2447.

cytidine-5'-diphosphate-glycerol biosynthesis
- NAD + Glycerol <=> H+ + NADH + D-Glyceraldehyde in the cytosol. Glycerol:NAD+ oxidoreductase (EC 1.1.1.21), encoded by NZ_CP072025_1_1048 or NZ_CP072025_1_1653 or NZ_CP072025_1_2416 or NZ_CP072025_1_2447.

(S)-propane-1,2-diol degradation
- NAD + Glycerol <=> H+ + NADH + D-Glyceraldehyde in the cytosol. Glycerol:NAD+ oxidoreductase (EC 1.1.1.21), encoded by NZ_CP072025_1_1048 or NZ_CP072025_1_1653 or NZ_CP072025_1_2416 or NZ_CP072025_1_2447.

ethanol degradation II
- NAD + Glycerol <=> H+ + NADH + D-Glyceraldehyde in the cytosol. Glycerol:NAD+ oxidoreductase (EC 1.1.1.21), encoded by NZ_CP072025_1_1048 or NZ_CP072025_1_1653 or NZ_CP072025_1_2416 or NZ_CP072025_1_2447.

PRPP biosynthesis
- ATP + ribose-5-phosphate => H+ + AMP + PRPP in the cytosol. ATP:D-ribose-5-phosphate diphosphotransferase (EC 2.7.6.1), encoded by NZ_CP072025_1_1593.
- ATP + alpha-D-Ribose 5-phosphate => H+ + AMP + PRPP in the cytosol. ATP:D-ribose-5-phosphate diphosphotransferase (EC 2.7.6.1), encoded by NZ_CP072025_1_1593.

RIB5PISOM-RXN-PWY
- ribose-5-phosphate <=> D-Ribulose5-phosphate in the cytosol. D-ribose-5-phosphate aldose-ketose-isomerase (EC 5.3.1.6), no gene assigned.
- alpha-D-Ribose 5-phosphate <=> D-Ribulose5-phosphate in the cytosol. D-ribose-5-phosphate aldose-ketose-isomerase (EC 5.3.1.6), no gene assigned.

purine ribonucleosides degradation
- Ribose 1-phosphate <=> ribose-5-phosphate in the cytosol. D-Ribose 1,5-phosphomutase (EC 5.4.2.2), encoded by NZ_CP072025_1_184.
- Ribose 1-phosphate <=> alpha-D-Ribose 5-phosphate in the cytosol. D-Ribose 1,5-phosphomutase (EC 5.4.2.2), encoded by NZ_CP072025_1_184.

GAPDHSYNEC-RXN-PWY
- Phosphate + NAD + Glyceraldehyde3-phosphate <=> H+ + NADH + 1,3-Bisphospho-D-glycerate in the cytosol. D-Glyceraldehyde-3-phosphate:NAD+ oxidoreductase(phosphorylating) (EC 1.2.1.12), encoded by NZ_CP072025_1_1506.
- H+ + NADPH + 1,3-Bisphospho-D-glycerate => Phosphate + NADP + Glyceraldehyde3-phosphate in the cytosol. D-Glyceraldehyde-3-phosphate:NADP+ oxidoreductase(phosphorylating) (EC 1.2.1.13), encoded by NZ_CP072025_1_1506.

pyrimidine ribonucleosides salvage II
- H2O + Uridine <=> Uracil + D-Ribose in the cytosol. Uridine ribohydrolase (EC 3.2.2.3), encoded by NZ_CP072025_1_1496.
- H2O + Uridine <=> Uracil + beta-D-Ribofuranose in the cytosol. Uridine ribohydrolase (EC 3.2.2.3), encoded by NZ_CP072025_1_1496.

mevalonate pathway II (archaea)
- Isopentenyldiphosphate <=> DMAPP in the cytosol. Isopentenyl-diphosphate delta3-delta2-isomerase (EC 5.3.3.2), no gene assigned.
- Isopentenyl phosphate <=> DMAP in the cytosol. Isopentenyl phosphate isomerase (EC 5.3.3.2), no gene assigned.

isoprene biosynthesis II (engineered)
- Isopentenyldiphosphate <=> DMAPP in the cytosol. Isopentenyl-diphosphate delta3-delta2-isomerase (EC 5.3.3.2), no gene assigned.
- Isopentenyl phosphate <=> DMAP in the cytosol. Isopentenyl phosphate isomerase (EC 5.3.3.2), no gene assigned.

mevalonate pathway I
- Isopentenyldiphosphate <=> DMAPP in the cytosol. Isopentenyl-diphosphate delta3-delta2-isomerase (EC 5.3.3.2), no gene assigned.
- Isopentenyl phosphate <=> DMAP in the cytosol. Isopentenyl phosphate isomerase (EC 5.3.3.2), no gene assigned.

inosine 5'-phosphate degradation
- H2O + NAD + IMP <=> H+ + NADH + XMP in the cytosol. IMP:NAD+ oxidoreductase (EC 1.1.1.205), encoded by NZ_CP072025_1_834.
- H2O + NAD + 6-Thioinosine 5'-monophosphate <=> H+ + NADH + 6-Thioxanthine 5'-monophosphate in the cytosol. 6-thioinosine 5'-monophosphate:NAD+ oxidoreductase (EC 1.1.1.205), encoded by NZ_CP072025_1_834.

pyruvate fermentation to butanol II (engineered)
- NAD + CoA + Butanal <=> H+ + NADH + Butyryl-CoA in the cytosol. butanal:NAD+ oxidoreductase (CoA-acylating) (EC 1.2.1.10), no gene assigned.
- H+ + NADH + Butanal <=> NAD + n-Butanol in the cytosol. rxn02527 (EC 1.1.1.-), encoded by NZ_CP072025_1_1729.

formaldehyde oxidation VII (THF pathway)
- NADP + 5-10-Methylenetetrahydrofolate <=> NADPH + 5-10-Methenyltetrahydrofolate in the cytosol. 5,10-methylenetetrahydrofolate:NADP+ oxidoreductase (EC 1.5.1.5), encoded by NZ_CP072025_1_1820.
- H2O + 5-10-Methenyltetrahydrofolate <=> H+ + 10-Formyltetrahydrofolate in the cytosol. 5,10-Methenyltetrahydrofolate 5-hydrolase(decyclizing) (EC 3.5.4.9), encoded by NZ_CP072025_1_1820.

aldoxime degradation
- H2O + Nicotinamide => NH3 + Niacin in the cytosol. Nicotinamide amidohydrolase (EC 3.5.1.19), encoded by NZ_CP072025_1_2440.

ethylene glycol degradation
- H2O + NAD + Glycolaldehyde <=> 2 H+ + NADH + Glycolate in the cytosol. glycolaldehyde:NAD+ oxidoreductase (EC 1.2.1.21), no gene assigned.
- H2O + NAD + L-Lactaldehyde => 2 H+ + NADH + L-Lactate in the cytosol. (S)-lactaldehyde:NAD+ oxidoreductase (EC 1.2.1.21), no gene assigned.

ARGDEGRAD-PWY2
- Carbamoylphosphate + Ornithine => Phosphate + H+ + Citrulline in the cytosol. Carbamoyl-phosphate:L-ornithine carbamoyltransferase (EC 2.1.3.3), encoded by NZ_CP072025_1_2013.

L-citrulline degradation
- Carbamoylphosphate + Ornithine => Phosphate + H+ + Citrulline in the cytosol. Carbamoyl-phosphate:L-ornithine carbamoyltransferase (EC 2.1.3.3), encoded by NZ_CP072025_1_2013.

lactate biosynthesis (archaea)
- L-Fuculose1-phosphate <=> Glycerone-phosphate + L-Lactaldehyde in the cytosol. L-Fuculose-1-phosphate lactaldehyde-lyase (EC 4.1.2.17), encoded by NZ_CP072025_1_2377 or NZ_CP072025_1_253.
- H2O + NAD + L-Lactaldehyde => 2 H+ + NADH + L-Lactate in the cytosol. (S)-lactaldehyde:NAD+ oxidoreductase (EC 1.2.1.21), no gene assigned.

L-rhamnose degradation II
- H2O + NAD + L-Lactaldehyde => 2 H+ + NADH + L-Lactate in the cytosol. (S)-lactaldehyde:NAD+ oxidoreductase (EC 1.2.1.21), no gene assigned.

L-lactaldehyde degradation (aerobic)
- H2O + NAD + L-Lactaldehyde => 2 H+ + NADH + L-Lactate in the cytosol. (S)-lactaldehyde:NAD+ oxidoreductase (EC 1.2.1.21), no gene assigned.

aminopropanol phosphate biosynthesis II
- NAD + L-Threonine => H+ + NADH + L-2-Amino-acetoacetate in the cytosol. L-Threonine:NAD+ oxidoreductase (EC 1.1.1.103), encoded by NZ_CP072025_1_274.

UDP-beta-L-arabinose biosynthesis I (from UDP-alpha-D-xylose)
- UDP-L-arabinose <=> UDP-xylose in the cytosol. UDP-L-arabinose 4-epimerase (EC 5.1.3.5), encoded by NZ_CP072025_1_1293.

L-serine biosynthesis I
- NAD + 3-Phosphoglycerate <=> H+ + NADH + 3-Phosphonooxypyruvate in the cytosol. 3-Phospho-D-glycerate:NAD+ 2-oxidoreductase (EC 1.1.1.95), encoded by NZ_CP072025_1_793.

4-deoxy-L-threo-hex-4-enopyranuronate degradation
- NAD + 2-keto-3-deoxygluconate <=> H+ + NADH + 2,5-Diketo-3-deoxy-D-gluconate in the cytosol. 2-Dehydro-3-deoxy-D-gluconate:NAD+ 5-oxidoreductase (EC 1.1.1.125), no gene assigned.
- (2R)-2-hydroxy-4-oxopentanedioate <=> Pyruvate + Glyoxalate in the cytosol. D-4-Hydroxy-2-oxoglutarate glyoxylate-lyase (EC 4.1.1.112), encoded by NZ_CP072025_1_2114 or NZ_CP072025_1_237.

3,6-anhydro-alpha-L-galactopyranose degradation
- NAD + 2-keto-3-deoxygluconate <=> H+ + NADH + 2,5-Diketo-3-deoxy-D-gluconate in the cytosol. 2-Dehydro-3-deoxy-D-gluconate:NAD+ 5-oxidoreductase (EC 1.1.1.125), no gene assigned.
- (2R)-2-hydroxy-4-oxopentanedioate <=> Pyruvate + Glyoxalate in the cytosol. D-4-Hydroxy-2-oxoglutarate glyoxylate-lyase (EC 4.1.1.112), encoded by NZ_CP072025_1_2114 or NZ_CP072025_1_237.

2-deoxy-D-glucose 6-phosphate degradation
- NAD + 2-keto-3-deoxygluconate <=> H+ + NADH + 2,5-Diketo-3-deoxy-D-gluconate in the cytosol. 2-Dehydro-3-deoxy-D-gluconate:NAD+ 5-oxidoreductase (EC 1.1.1.125), no gene assigned.
- NAD + 2-Deoxy-D-gluconate <=> H+ + NADH + 3-Dehydro-2-deoxy-D-gluconate in the cytosol. 2-deoxy-D-gluconate 3-dehydrogenase (EC 1.1.1.125), encoded by NZ_CP072025_1_2109.

purine nucleobases degradation I (anaerobic)
- H2O + 5-10-Methenyltetrahydrofolate <=> H+ + 10-Formyltetrahydrofolate in the cytosol. 5,10-Methenyltetrahydrofolate 5-hydrolase(decyclizing) (EC 3.5.4.9), encoded by NZ_CP072025_1_1820.

tetrahydrofolate salvage from 5,10-methenyltetrahydrofolate
- H2O + 5-10-Methenyltetrahydrofolate <=> H+ + 10-Formyltetrahydrofolate in the cytosol. 5,10-Methenyltetrahydrofolate 5-hydrolase(decyclizing) (EC 3.5.4.9), encoded by NZ_CP072025_1_1820.

geranyl diphosphate biosynthesis
- Isopentenyldiphosphate + DMAPP <=> PPi + H+ + Geranyldiphosphate in the cytosol. Dimethylallyl-diphosphate:isopentenyl-diphosphate (EC 2.5.1.1), encoded by NZ_CP072025_1_1396.

trans, trans-farnesyl diphosphate biosynthesis
- Isopentenyldiphosphate + DMAPP <=> PPi + H+ + Geranyldiphosphate in the cytosol. Dimethylallyl-diphosphate:isopentenyl-diphosphate (EC 2.5.1.1), encoded by NZ_CP072025_1_1396.
- Isopentenyldiphosphate + Geranyldiphosphate => PPi + H+ + Farnesyldiphosphate in the cytosol. Geranyl-diphosphate:isopentenyl-diphosphate geranyltrans-transferase (EC 2.5.1.10), encoded by NZ_CP072025_1_1396.

taurine biosynthesis I
- H+ + L-Cysteate => CO2 + Taurine in the cytosol. 3-Sulfo-L-alanine carboxy-lyase (taurine-forming) (EC 4.1.1.15), encoded by NZ_CP072025_1_421.

taurine degradation III
- 2-Oxoglutarate + Taurine => L-Glutamate + Sulfoacetaldehyde in the cytosol. Taurine:2-oxoglutarate aminotransferase (EC 2.6.1.55), encoded by NZ_CP072025_1_551.

vitamin B6 degradation
- O2 + Pyridoxol => H2O2 + Pyridoxal in the cytosol. Pyridoxine:oxygen oxidoreductase (deaminating) (EC 1.4.3.5), encoded by NZ_CP072025_1_1394.

chorismate biosynthesis from 3-dehydroquinate
- Phosphoenolpyruvate + 3-phosphoshikimate <=> Phosphate + 5-O--1-Carboxyvinyl-3-phosphoshikimate in the cytosol. Phosphoenolpyruvate:3-phosphoshikimate 5-O-(1-carboxyvinyl)-transferase (EC 2.5.1.19), encoded by NZ_CP072025_1_2304.
- 5-O--1-Carboxyvinyl-3-phosphoshikimate => Phosphate + Chorismate in the cytosol. 5-O-(1-Carboxyvinyl)-3-phosphoshikimate phosphate-lyase (chorismate-forming) (EC 4.2.3.5), encoded by NZ_CP072025_1_2300.

salinosporamide A biosynthesis
- Chorismate => Prephenate in the cytosol. Chorismate pyruvatemutase (EC 5.4.99.5), encoded by NZ_CP072025_1_10.

bacilysin biosynthesis
- Chorismate => Prephenate in the cytosol. Chorismate pyruvatemutase (EC 5.4.99.5), encoded by NZ_CP072025_1_10.

4-aminobenzoate biosynthesis
- L-Glutamine + Chorismate <=> L-Glutamate + ADC in the cytosol. chorismate:L-glutamine aminotransferase (EC 2.6.1.85), encoded by NZ_CP072025_1_1655 or NZ_CP072025_1_2248.
- ADC => H+ + Pyruvate + ABEE in the cytosol. 4-amino-4-deoxychorismate pyruvate-lyase (EC 4.1.3.38), encoded by NZ_CP072025_1_820.

chloramphenicol biosynthesis
- L-Glutamine + Chorismate <=> L-Glutamate + ADC in the cytosol. chorismate:L-glutamine aminotransferase (EC 2.6.1.85), encoded by NZ_CP072025_1_1655 or NZ_CP072025_1_2248.

beta-(1,4)-mannan degradation
- D-mannose-6-phosphate <=> D-Mannose1-phosphate in the cytosol. D-Mannose 6-phosphate 1,6-phosphomutase (EC 5.4.2.8), encoded by NZ_CP072025_1_184.

beta-1,4-D-mannosyl-N-acetyl-D-glucosamine degradation
- D-mannose-6-phosphate <=> D-Mannose1-phosphate in the cytosol. D-Mannose 6-phosphate 1,6-phosphomutase (EC 5.4.2.8), encoded by NZ_CP072025_1_184.

3-dehydroquinate biosynthesis I
- H2O + Phosphoenolpyruvate + D-Erythrose4-phosphate => Phosphate + DAHP in the cytosol. Phosphoenolpyruvate:D-erythrose-4-phosphate C-(1-carboxyvinyl)transferase (phosphate hydrolysing, 2-carboxy-2-oxoethyl-forming) (EC 2.5.1.54), encoded by NZ_CP072025_1_841.
- DAHP => Phosphate + 5-Dehydroquinate in the cytosol. 2-Dehydro-3-deoxy-D-arabino-heptonate 7-phosphate phosphate-lyase (cyclyzing) (EC 4.2.3.4), encoded by NZ_CP072025_1_1359.

heparin degradation
- H2O + N-Sulfo-D-glucosamine => Sulfate + GLUM in the cytosol. N-Sulfo-D-glucosamine sulfohydrolase (EC 3.10.1.1), encoded by NZ_CP072025_1_1190 or NZ_CP072025_1_1232 or NZ_CP072025_1_637.
- H2O + N-Sulfo-D-glucosamine => Sulfate + beta-D-Glucosamine in the cytosol. N-Sulfo-D-glucosamine sulfohydrolase (EC 3.10.1.1), encoded by NZ_CP072025_1_1190 or NZ_CP072025_1_1232 or NZ_CP072025_1_637.

heparan sulfate degradation
- H2O + N-Sulfo-D-glucosamine => Sulfate + GLUM in the cytosol. N-Sulfo-D-glucosamine sulfohydrolase (EC 3.10.1.1), encoded by NZ_CP072025_1_1190 or NZ_CP072025_1_1232 or NZ_CP072025_1_637.
- H2O + N-Sulfo-D-glucosamine => Sulfate + beta-D-Glucosamine in the cytosol. N-Sulfo-D-glucosamine sulfohydrolase (EC 3.10.1.1), encoded by NZ_CP072025_1_1190 or NZ_CP072025_1_1232 or NZ_CP072025_1_637.

L-arginine degradation VIII (arginine oxidase pathway)
- H2O + 4-Guanidinobutanoate => GABA + Urea in the cytosol. 4-Guanidinobutanoate amidinohydrolase (EC 3.5.3.7), no gene assigned.

L-arginine degradation XI
- H2O + 4-Guanidinobutanoate => GABA + Urea in the cytosol. 4-Guanidinobutanoate amidinohydrolase (EC 3.5.3.7), no gene assigned.

geranylgeranyl diphosphate biosynthesis
- Isopentenyldiphosphate + Farnesyldiphosphate => PPi + H+ + Geranylgeranyl diphosphate in the cytosol. trans,trans-Farnesyl-diphosphate:isopentenyl-diphosphate farnesyltranstransferase (EC 2.5.1.29), encoded by NZ_CP072025_1_1396.

pyrimidine deoxyribonucleosides salvage
- 5-10-Methylenetetrahydrofolate + dUMP => Dihydrofolate + dTMP in the cytosol. 5,10-Methylenetetrahydrofolate:dUMP C-methyltransferase (EC 2.1.1.45), encoded by NZ_CP072025_1_2116.
- 5-10-Methylenetetrahydrofolate + dUMP + FMNH2 <=> H+ + FMN + Tetrahydrofolate + dTMP in the cytosol. TMDSf (EC 2.1.1.45), encoded by NZ_CP072025_1_2116.

thiamine diphosphate biosynthesis III (Staphylococcus)
- H2O + Thiamine phosphate => Phosphate + Thiamin in the cytosol. thiamin monophosphate phosphohydrolase (EC 3.1.3.100), encoded by NZ_CP072025_1_1773 or NZ_CP072025_1_530.

thiamine salvage IV (yeast)
- H2O + Thiamine phosphate => Phosphate + Thiamin in the cytosol. thiamin monophosphate phosphohydrolase (EC 3.1.3.100), encoded by NZ_CP072025_1_1773 or NZ_CP072025_1_530.
- ATP + 4-Methyl-5--2-hydroxyethyl-thiazole => H+ + ADP + 4-Methyl-5--2-phosphoethyl-thiazole in the cytosol. ATP:4-methyl-5-(2-hydroxyethyl)-thiazole 2-phosphotransferase (EC 2.7.1.50), encoded by NZ_CP072025_1_2181.

PWY-8440
- L-Fuculose1-phosphate <=> Glycerone-phosphate + L-Lactaldehyde in the cytosol. L-Fuculose-1-phosphate lactaldehyde-lyase (EC 4.1.2.17), encoded by NZ_CP072025_1_2377 or NZ_CP072025_1_253.
- Ribose 1,5-bisphosphate <=> 2 H+ + D-Ribulose 1,5-bisphosphate in the cytosol. ribose 1,5-bisphosphate isomerase (EC 5.3.1.29), encoded by NZ_CP072025_1_142.

dTDP-D-forosamine biosynthesis
- Glucose-1-phosphate + TTP <=> PPi + dTDPglucose in the cytosol. dTTP:alpha-D-glucose-1-phosphate thymidylyltransferase (EC 2.7.7.24), encoded by NZ_CP072025_1_241.
- dTDPglucose => H2O + dTDP-4-oxo-6-deoxy-D-glucose in the cytosol. dTDPglucose 4,6-hydro-lyase (EC 4.2.1.46), encoded by NZ_CP072025_1_242.

dTDP-3-acetamido-alpha-D-fucose biosynthesis
- Glucose-1-phosphate + TTP <=> PPi + dTDPglucose in the cytosol. dTTP:alpha-D-glucose-1-phosphate thymidylyltransferase (EC 2.7.7.24), encoded by NZ_CP072025_1_241.
- dTDPglucose => H2O + dTDP-4-oxo-6-deoxy-D-glucose in the cytosol. dTDPglucose 4,6-hydro-lyase (EC 4.2.1.46), encoded by NZ_CP072025_1_242.

dTDP-D-olivose, dTDP-D-oliose and dTDP-D-mycarose biosynthesis
- Glucose-1-phosphate + TTP <=> PPi + dTDPglucose in the cytosol. dTTP:alpha-D-glucose-1-phosphate thymidylyltransferase (EC 2.7.7.24), encoded by NZ_CP072025_1_241.
- dTDPglucose => H2O + dTDP-4-oxo-6-deoxy-D-glucose in the cytosol. dTDPglucose 4,6-hydro-lyase (EC 4.2.1.46), encoded by NZ_CP072025_1_242.

dTDP-L-olivose biosynthesis
- Glucose-1-phosphate + TTP <=> PPi + dTDPglucose in the cytosol. dTTP:alpha-D-glucose-1-phosphate thymidylyltransferase (EC 2.7.7.24), encoded by NZ_CP072025_1_241.
- dTDPglucose => H2O + dTDP-4-oxo-6-deoxy-D-glucose in the cytosol. dTDPglucose 4,6-hydro-lyase (EC 4.2.1.46), encoded by NZ_CP072025_1_242.

dTDP-L-mycarose biosynthesis
- Glucose-1-phosphate + TTP <=> PPi + dTDPglucose in the cytosol. dTTP:alpha-D-glucose-1-phosphate thymidylyltransferase (EC 2.7.7.24), encoded by NZ_CP072025_1_241.
- dTDPglucose => H2O + dTDP-4-oxo-6-deoxy-D-glucose in the cytosol. dTDPglucose 4,6-hydro-lyase (EC 4.2.1.46), encoded by NZ_CP072025_1_242.

dTDP-L-megosamine biosynthesis
- Glucose-1-phosphate + TTP <=> PPi + dTDPglucose in the cytosol. dTTP:alpha-D-glucose-1-phosphate thymidylyltransferase (EC 2.7.7.24), encoded by NZ_CP072025_1_241.
- dTDPglucose => H2O + dTDP-4-oxo-6-deoxy-D-glucose in the cytosol. dTDPglucose 4,6-hydro-lyase (EC 4.2.1.46), encoded by NZ_CP072025_1_242.

dTDP-4-O-demethyl-beta-L-noviose biosynthesis
- Glucose-1-phosphate + TTP <=> PPi + dTDPglucose in the cytosol. dTTP:alpha-D-glucose-1-phosphate thymidylyltransferase (EC 2.7.7.24), encoded by NZ_CP072025_1_241.
- dTDPglucose => H2O + dTDP-4-oxo-6-deoxy-D-glucose in the cytosol. dTDPglucose 4,6-hydro-lyase (EC 4.2.1.46), encoded by NZ_CP072025_1_242.

dTDP-D-beta-fucofuranose biosynthesis
- Glucose-1-phosphate + TTP <=> PPi + dTDPglucose in the cytosol. dTTP:alpha-D-glucose-1-phosphate thymidylyltransferase (EC 2.7.7.24), encoded by NZ_CP072025_1_241.
- dTDPglucose => H2O + dTDP-4-oxo-6-deoxy-D-glucose in the cytosol. dTDPglucose 4,6-hydro-lyase (EC 4.2.1.46), encoded by NZ_CP072025_1_242.

dTDP-3-acetamido-3,6-dideoxy-alpha-D-glucose biosynthesis
- Glucose-1-phosphate + TTP <=> PPi + dTDPglucose in the cytosol. dTTP:alpha-D-glucose-1-phosphate thymidylyltransferase (EC 2.7.7.24), encoded by NZ_CP072025_1_241.
- dTDPglucose => H2O + dTDP-4-oxo-6-deoxy-D-glucose in the cytosol. dTDPglucose 4,6-hydro-lyase (EC 4.2.1.46), encoded by NZ_CP072025_1_242.

dTDP-6-deoxy-alpha-D-allose biosynthesis
- Glucose-1-phosphate + TTP <=> PPi + dTDPglucose in the cytosol. dTTP:alpha-D-glucose-1-phosphate thymidylyltransferase (EC 2.7.7.24), encoded by NZ_CP072025_1_241.
- dTDPglucose => H2O + dTDP-4-oxo-6-deoxy-D-glucose in the cytosol. dTDPglucose 4,6-hydro-lyase (EC 4.2.1.46), encoded by NZ_CP072025_1_242.

dTDP-alpha-D-mycaminose biosynthesis
- Glucose-1-phosphate + TTP <=> PPi + dTDPglucose in the cytosol. dTTP:alpha-D-glucose-1-phosphate thymidylyltransferase (EC 2.7.7.24), encoded by NZ_CP072025_1_241.
- dTDPglucose => H2O + dTDP-4-oxo-6-deoxy-D-glucose in the cytosol. dTDPglucose 4,6-hydro-lyase (EC 4.2.1.46), encoded by NZ_CP072025_1_242.

dTDP-beta-L-4-epi-vancosamine biosynthesis
- Glucose-1-phosphate + TTP <=> PPi + dTDPglucose in the cytosol. dTTP:alpha-D-glucose-1-phosphate thymidylyltransferase (EC 2.7.7.24), encoded by NZ_CP072025_1_241.
- dTDPglucose => H2O + dTDP-4-oxo-6-deoxy-D-glucose in the cytosol. dTDPglucose 4,6-hydro-lyase (EC 4.2.1.46), encoded by NZ_CP072025_1_242.

dTDP-beta-L-digitoxose biosynthesis
- Glucose-1-phosphate + TTP <=> PPi + dTDPglucose in the cytosol. dTTP:alpha-D-glucose-1-phosphate thymidylyltransferase (EC 2.7.7.24), encoded by NZ_CP072025_1_241.
- dTDPglucose => H2O + dTDP-4-oxo-6-deoxy-D-glucose in the cytosol. dTDPglucose 4,6-hydro-lyase (EC 4.2.1.46), encoded by NZ_CP072025_1_242.

dTDP-D-ravidosamine and dTDP-4-acetyl-D-ravidosamine biosynthesis
- Glucose-1-phosphate + TTP <=> PPi + dTDPglucose in the cytosol. dTTP:alpha-D-glucose-1-phosphate thymidylyltransferase (EC 2.7.7.24), encoded by NZ_CP072025_1_241.
- dTDPglucose => H2O + dTDP-4-oxo-6-deoxy-D-glucose in the cytosol. dTDPglucose 4,6-hydro-lyase (EC 4.2.1.46), encoded by NZ_CP072025_1_242.

dTDP-L-daunosamine biosynthesis
- Glucose-1-phosphate + TTP <=> PPi + dTDPglucose in the cytosol. dTTP:alpha-D-glucose-1-phosphate thymidylyltransferase (EC 2.7.7.24), encoded by NZ_CP072025_1_241.
- dTDPglucose => H2O + dTDP-4-oxo-6-deoxy-D-glucose in the cytosol. dTDPglucose 4,6-hydro-lyase (EC 4.2.1.46), encoded by NZ_CP072025_1_242.

dTDP-sibirosamine biosynthesis
- Glucose-1-phosphate + TTP <=> PPi + dTDPglucose in the cytosol. dTTP:alpha-D-glucose-1-phosphate thymidylyltransferase (EC 2.7.7.24), encoded by NZ_CP072025_1_241.
- dTDPglucose => H2O + dTDP-4-oxo-6-deoxy-D-glucose in the cytosol. dTDPglucose 4,6-hydro-lyase (EC 4.2.1.46), encoded by NZ_CP072025_1_242.

D-xylose degradation V
- D-Xylonate => H2O + 2-Dehydro-3-deoxy-D-xylonate in the cytosol. D-Xylonate hydro-lyase (EC 4.2.1.82), encoded by NZ_CP072025_1_1279.

D-xylose degradation VI
- D-Xylonate => H2O + 2-Dehydro-3-deoxy-D-xylonate in the cytosol. D-Xylonate hydro-lyase (EC 4.2.1.82), encoded by NZ_CP072025_1_1279.

L-arabinose degradation III
- L-Arabinonate => H2O + 2-Dehydro-3-deoxy-L-pentonate in the cytosol. L-Arabinonate hydro-lyase (EC 4.2.1.25), encoded by NZ_CP072025_1_1279.

L-arabinose degradation V
- L-Arabinonate => H2O + 2-Dehydro-3-deoxy-L-pentonate in the cytosol. L-Arabinonate hydro-lyase (EC 4.2.1.25), encoded by NZ_CP072025_1_1279.

1,2-propanediol biosynthesis from lactate (engineered)
- NADP + 1,2-Propanediol <=> H+ + NADPH + Lactaldehyde in the cytosol. Propane-1,2-diol:NAD+ 1-oxidoreductase (EC 1.1.1.21), encoded by NZ_CP072025_1_1048 or NZ_CP072025_1_1653 or NZ_CP072025_1_1729 or NZ_CP072025_1_2416 or NZ_CP072025_1_2447.
- NADP + (2S)-propane-1,2-diol <=> H+ + NADPH + L-Lactaldehyde in the cytosol. Propane-1,2-diol:NAD+ 1-oxidoreductase (EC 1.1.1.21), encoded by NZ_CP072025_1_1048 or NZ_CP072025_1_1653 or NZ_CP072025_1_1729 or NZ_CP072025_1_2416 or NZ_CP072025_1_2447.

phenylmercury acetate degradation
- H+ + NADPH + Hg2+ => NADP + Hg in the cytosol. Hg:NADP+ oxidoreductase (EC 1.16.1.1), encoded by NZ_CP072025_1_1875.

D-galactonate degradation
- D-Galactonate => H2O + 2-Dehydro-3-deoxy-D-galactonate in the cytosol. D-Galactonate hydro-lyase (EC 4.2.1.140, 4.2.1.6), encoded by NZ_CP072025_1_1279.

coenzyme A biosynthesis I (prokaryotic)
- ATP + Phosphopantetheine <=> PPi + Dephospho-CoA in the cytosol. ATP:pantetheine-4'-phosphate adenylyltransferase (EC 2.7.7.3), encoded by NZ_CP072025_1_1997.

biotin biosynthesis from 8-amino-7-oxononanoate II
- CO2 + ATP + 7-8-Diaminononanoate => Phosphate + 3 H+ + ADP + Dethiobiotin in the cytosol. 7,8-Diaminononanoate:carbon-dioxide cyclo-ligase (EC 6.3.3.3), encoded by NZ_CP072025_1_453.
- 2 S-Adenosyl-L-methionine + Dethiobiotin + 2 Reducedferredoxin + S => 2 L-Methionine + 2 Oxidizedferredoxin + BIOT + 2 5'-Deoxyadenosine in the cytosol. Dethiobiotin:sulfur sulfurtransferase (EC 2.8.1.6), encoded by NZ_CP072025_1_550.

biotin biosynthesis from 8-amino-7-oxononanoate III
- CO2 + ATP + 7-8-Diaminononanoate => Phosphate + 3 H+ + ADP + Dethiobiotin in the cytosol. 7,8-Diaminononanoate:carbon-dioxide cyclo-ligase (EC 6.3.3.3), encoded by NZ_CP072025_1_453.
- 2 S-Adenosyl-L-methionine + Dethiobiotin + 2 Reducedferredoxin + S => 2 L-Methionine + 2 Oxidizedferredoxin + BIOT + 2 5'-Deoxyadenosine in the cytosol. Dethiobiotin:sulfur sulfurtransferase (EC 2.8.1.6), encoded by NZ_CP072025_1_550.

8-amino-7-oxononanoate biosynthesis III
- H+ + L-Alanine + Pimeloyl-CoA => CO2 + CoA + 8-Amino-7-oxononanoate in the cytosol. 6-Carboxyhexanoyl-CoA:L-alanine C-carboxyhexanoyltransferase (decarboxylating) (EC 2.3.1.47), encoded by NZ_CP072025_1_1475 or NZ_CP072025_1_90.

8-amino-7-oxononanoate biosynthesis II
- H+ + L-Alanine + Pimeloyl-CoA => CO2 + CoA + 8-Amino-7-oxononanoate in the cytosol. 6-Carboxyhexanoyl-CoA:L-alanine C-carboxyhexanoyltransferase (decarboxylating) (EC 2.3.1.47), encoded by NZ_CP072025_1_1475 or NZ_CP072025_1_90.

galactitol degradation
- ATP + D-Tagatose 6-phosphate => H+ + ADP + D-Tagatose 1,6-biphosphate in the cytosol. ATP:D-tagatose-6-phosphate 1-phosphotransferase (EC 2.7.1.11), encoded by NZ_CP072025_1_1606 or NZ_CP072025_1_243.

lactose and galactose degradation I
- ATP + D-Tagatose 6-phosphate => H+ + ADP + D-Tagatose 1,6-biphosphate in the cytosol. ATP:D-tagatose-6-phosphate 1-phosphotransferase (EC 2.7.1.11), encoded by NZ_CP072025_1_1606 or NZ_CP072025_1_243.

fructose degradation
- ATP + D-Tagatose 6-phosphate => H+ + ADP + D-Tagatose 1,6-biphosphate in the cytosol. ATP:D-tagatose-6-phosphate 1-phosphotransferase (EC 2.7.1.11), encoded by NZ_CP072025_1_1606 or NZ_CP072025_1_243.

L-arginine degradation VI (arginase 2 pathway)
- L-Glutamate5-semialdehyde => H2O + H+ + 1-Pyrroline-5-carboxylate in the cytosol. L-glutamate 5-semialdehyde dehydratase (spontaneous), no gene assigned.
- L-Proline + Ubiquinone-8 => H+ + 1-Pyrroline-5-carboxylate + Ubiquinol-8 in the cytosol. proline oxidase (EC 1.5.5.2), encoded by NZ_CP072025_1_2452.

indolmycin biosynthesis
- L-Glutamate5-semialdehyde => H2O + H+ + 1-Pyrroline-5-carboxylate in the cytosol. L-glutamate 5-semialdehyde dehydratase (spontaneous), no gene assigned.
- H2O + 2-amino-2-deoxyisochorismic acid => H+ + Pyruvate + trans-2,3-dihydro-3-hydroxyanthranilic acid in the cytosol. phenazine-1-carboxylic acid synthesis, step 2 (EC 1.1.1.399), encoded by NZ_CP072025_1_793.

tetrahydromethanopterin biosynthesis
- Dihydroneopterin => Glycolaldehyde + 6-hydroxymethyl dihydropterin in the cytosol. 2-amino-4-hydroxy-6-(D-erythro-1,2,3-trihydroxypropyl)-7,8-dihydropteridine glycolaldehyde-lyase (EC 4.1.2.25), no gene assigned.

2,5-xylenol and 3,5-xylenol degradation
- D-Citramalate <=> H2O + Citraconate in the cytosol. (R)-2-Methylmalate hydro-lyase (EC 4.2.1.35), encoded by NZ_CP072025_1_750 and NZ_CP072025_1_751.

anthranilate degradation II (aerobic)
- 2 H+ + O2 + 2 NADH + Anthranilyl-CoA => H2O + 2 NAD + 2-Amino-5-oxo-cyclohex-1-enecarboxy-CoA in the cytosol. anthranilyl-CoA,NADH:oxygen oxidoreductase (de-aromatizing) (EC 1.14.13.40), encoded by NZ_CP072025_1_2246.
- 2 H+ + O2 + 2 NADPH + Anthranilyl-CoA => H2O + 2 NADP + 2-Amino-5-oxo-cyclohex-1-enecarboxy-CoA in the cytosol. anthranilyl-CoA,NADH:oxygen oxidoreductase (de-aromatizing) (EC 1.14.13.40), encoded by NZ_CP072025_1_2246.

5-aminoimidazole ribonucleotide biosynthesis I
- ATP + Glycine + 5-Phosphoribosylamine => Phosphate + H+ + ADP + GAR in the cytosol. 5-Phospho-D-ribosylamine:glycine ligase (ADP-forming) (EC 6.3.4.13), encoded by NZ_CP072025_1_2347.
- ATP + 5'-Phosphoribosylformylglycinamidine => Phosphate + H+ + ADP + AIR in the cytosol. 2-(Formamido)-N1-(5-phosphoribosyl)acetamidine cyclo-ligase (ADP-forming) (EC 6.3.3.1), encoded by NZ_CP072025_1_514.